Tricarboxylic acid cycle and glyoxylate/dicarboxylate metabolism in Homo sapiens
Subsystem of blankName (saracardoso/Metabolic_Models), a genome-scale metabolic model of Homo sapiens. It holds 47 reactions and 53 genes.

1. MAR04111, EC 1.1.1.42
   H+ + oxalosuccinate → AKG + CO2  (cytosol)
   Genes: IDH1 or IDH2
   Evidence: PMID 16489927, 9866202

2. MAR04112, EC 1.1.1.42
   H+ + oxalosuccinate → AKG + CO2  (mitochondria)
   Genes: IDH1 or IDH2
   Evidence: PMID 16489927, 9866202

3. MAR04209, EC 1.2.4.2
   AKG + H+ + thiamin-PP → 3-carboxy-1-hydroxypropyl-ThPP + CO2  (mitochondria)
   Genes: OGDH or DHTKD1 or OGDHL
   Evidence: PMID 10676873, 3207422 Closed in the default model.

4. MAR06413, EC 1.2.4.2
   3-carboxy-1-hydroxypropyl-ThPP + lipoamide → S-succinyldihydrolipoamide + thiamin-PP  (mitochondria)
   Genes: OGDH or DHTKD1 or OGDHL
   Evidence: PMID 10676873 Closed in the default model.

5. MAR06414, EC 2.3.1.61
   CoA + S-succinyldihydrolipoamide ⇌ dihydrolipoamide + succinyl-CoA  (mitochondria)
   Genes: DLST
   Evidence: PMID 8076640, 9620315

6. MAR03787, EC 2.8.3.5
   acetoacetate + succinyl-CoA → acetoacetyl-CoA + succinate  (mitochondria)
   Genes: OXCT1 or OXCT2
   Evidence: PMID 8751852 Closed in the default model.

7. MAR04147, EC 6.2.1.4
   CoA + GTP + succinate ⇌ GDP + Pi + succinyl-CoA  (mitochondria)
   Genes: (SUCLG1 and SUCLG2) or (SUCLA2 and SUCLG1)
   Evidence: PMID 2943604, 3422742, 3956747, 9765291

8. MAR04152, EC 6.2.1.5
   ADP + Pi + succinyl-CoA ⇌ ATP + CoA + succinate  (mitochondria)
   Genes: (SUCLG1 and SUCLG2) or (SUCLA2 and SUCLG1)
   Evidence: PMID 2943604, 3956747, 9765291

9. MAR04652, EC 1.3.5.1
   fumarate + ubiquinol ⇌ succinate + ubiquinone  (mitochondria)
   Genes: SDHA and SDHB and SDHC and SDHD
   Evidence: PMID 2843227

10. MAR08743, EC 1.3.5.1
   FADH2 + fumarate ⇌ FAD + succinate  (mitochondria)
   Genes: SDHA and SDHB and SDHC and SDHD

11. MAR05297, EC 1.2.4.2
   AKG + CoA + NAD+ → CO2 + NADH + succinyl-CoA  (mitochondria)
   Genes: DLD and OGDH and DLST
   Evidence: PMID 18004749, 18206986, 3207422

12. MAR06411, EC 1.2.4.2
   AKG + H+ + lipoamide → CO2 + S-succinyldihydrolipoamide  (mitochondria)
   Genes: OGDH or DHTKD1 or OGDHL
   Evidence: PMID 10676873

13. MAR04113, EC 1.1.1.42
   H+ + oxalosuccinate → AKG + CO2  (peroxisome)
   Genes: IDH1 or IDH2
   Evidence: PMID 16489927, 9866202

14. MAR04149, EC 2.3.3.8
   ATP + citrate + CoA → acetyl-CoA + ADP + OAA + Pi  (cytosol)
   Genes: ACLY
   Evidence: PMID 1371749, 7417478

15. MAR04139, EC 1.1.1.37
   H+ + NADH + OAA → malate + NAD+  (cytosol)
   Genes: MDH1 or MDH1B
   Evidence: PMID 6625603, 7305925 Closed in the default model.

16. MAR04408, EC 4.2.1.2
   fumarate + H2O ⇌ malate  (cytosol)
   Genes: FH
   Evidence: PMID 7287666

17. MAR04410, EC 4.2.1.2
   fumarate + H2O ⇌ malate  (mitochondria)
   Genes: FH
   Evidence: PMID 7287666

18. MAR04141, EC 1.1.1.37
   H+ + NADH + OAA ⇌ malate + NAD+  (mitochondria)
   Genes: MDH2
   Evidence: PMID 6625603, 7305925

19. MAR04454, EC 4.2.1.3
   citrate ⇌ isocitrate  (cytosol)
   Genes: ACO1 or IREB2
   Evidence: PMID 15263083, 16511074

20. MAR00710, EC 1.1.1.42
   isocitrate + NADP+ → AKG + CO2 + NADPH  (cytosol)
   Genes: IDH1 or IDH2
   Evidence: PMID 10521434, 15173171

21. MAR04585, EC 1.1.1.42
   H+ + NADPH + oxalosuccinate ⇌ isocitrate + NADP+  (cytosol)
   Genes: IDH1 or IDH2
   Evidence: PMID 10521434, 16489927, 9866202

22. MAR04458, EC 4.2.1.3
   cis-aconitate + H2O ⇌ citrate  (mitochondria)
   Genes: ACO2 or ACO1
   Evidence: PMID 15263083, 16511074

23. MAR04145, EC 2.3.3.1, 2.3.3.3
   citrate + CoA + H+ ⇌ acetyl-CoA + H2O + OAA  (mitochondria)
   Genes: CS
   Evidence: PMID 12549038

24. MAR04456, EC 4.2.1.3
   citrate ⇌ isocitrate  (mitochondria)
   Genes: ACO2 or ACO1
   Evidence: PMID 15263083, 16511074

25. MAR03957, EC 1.1.1.41
   isocitrate + NAD+ → AKG + CO2 + NADH  (mitochondria)
   Genes: IDH3G or IDH3B or IDH3A

26. MAR03958, EC 1.1.1.42
   isocitrate + NADP+ → AKG + CO2 + NADPH  (mitochondria)
   Genes: IDH1 or IDH2

27. MAR04586, EC 1.1.1.42
   H+ + NADPH + oxalosuccinate ⇌ isocitrate + NADP+  (mitochondria)
   Genes: IDH1 or IDH2
   Evidence: PMID 10521434, 16489927, 9866202

28. MAR04588, EC 1.1.1.42
   H+ + NADH + oxalosuccinate ⇌ isocitrate + NAD+  (mitochondria)
   Genes: IDH1 or IDH2
   Evidence: PMID 10521434, 16489927, 18484410, 9866202

29. MAR04589, EC 4.2.1.3
   cis-aconitate + H2O ⇌ isocitrate  (mitochondria)
   Genes: ACO2 or ACO1
   Evidence: PMID 15263083, 16511074

30. MAR05294, EC 4.1.-.-
   citrate → acetate + OAA  (mitochondria)
   Genes: CLYBL
   Evidence: PMID 11741334

31. MAR04465, EC 1.1.1.79, 1.1.1.81
   H+ + hydroxypyruvate + NADPH → glycerate + NADP+  (cytosol)
   Genes: GRHPR
   Evidence: PMID 2689175, 4835376, 8120891, 9463747

32. MAR08781
   ATP + glycerate → 2-phospho-D-glycerate + ADP + H+  (cytosol) Closed in the default model.

33. MAR04587, EC 1.1.1.42
   H+ + NADPH + oxalosuccinate ⇌ isocitrate + NADP+  (peroxisome)
   Genes: IDH1 or IDH2
   Evidence: PMID 10521434, 16489927, 9866202

34. MAR07706, EC 1.1.3.15
   glycolate + O2 → glyoxalate + H2O2  (peroxisome)
   Genes: HAO1 or HAO2 Closed in the default model.

35. MAR07704, EC 1.1.3.15
   glyoxalate + H2O + O2 → H+ + H2O2 + oxalate  (peroxisome)
   Genes: HAO1 or HAO2 Closed in the default model.

36. MAR08772, EC 2.7.1.3
   ATP + D-xylulose → ADP + D-xylulose-1-phosphate + H+  (cytosol)
   Genes: KHK

37. MAR08773, EC 4.1.2.13
   D-xylulose-1-phosphate ⇌ DHAP + glycolaldehyde  (cytosol)
   Genes: ALDOC or ALDOB or ALDOA or LOC112694756

38. MAR08775, EC 1.2.1.4, 1.2.1.5
   glycolaldehyde + H2O + NAD+ → glycolate + 2 H+ + NADH  (cytosol)
   Genes: ALDH3B1 or ALDH3A2 or ALDH3A1 or ALDH3B2 or ALDH9A1 or ALDH7A1 or ALDH1A3

39. MAR08774
   H+ + hydroxypyruvate → CO2 + glycolaldehyde  (cytosol) Closed in the default model.

40. MAR08777
   H+ + hydroxypyruvate → CO2 + glycolaldehyde  (mitochondria) Closed in the default model.

41. MAR08778, EC 1.2.1.3
   glycolaldehyde + H2O + NAD+ → glycolate + 2 H+ + NADH  (mitochondria)
   Genes: ALDH3A2 or ALDH2 or ALDH1B1 or ALDH9A1 or ALDH7A1 Closed in the default model.

42. MAR08779
   glyoxalate + H+ + NADPH → glycolate + NADP+  (mitochondria)
   Genes: GRHPR

43. MAR08780, EC 1.1.1.27
   glyoxalate + H2O + NAD+ → 2 H+ + NADH + oxalate  (cytosol)
   Genes: LDHB or UEVLD or LDHC or LDHAL6A or LDHD or LDHAL6B

44. MAR08782, EC 1.1.1.79, 1.1.1.81
   H+ + hydroxypyruvate + NADH → glycerate + NAD+  (cytosol)
   Genes: GRHPR

45. Hydroxypyruvate Reductase (NADH) (MAR01453), EC 1.1.1.27
   3 H+ + 2 hydroxypyruvate + NADH → NAD+ + 2 (S)-Glycerate  (cytosol)
   Genes: (LDHB and LDHA) or LDHB or LDHA or LDHC or LDHAL6A or LDHD or LDHAL6B
   Evidence: PMID 14635115, 5635456

46. Malate Dehydrogenase, Peroxisomal (MAR08981)
   NAD+ + malate → H+ + NADH + OAA  (peroxisome)
   Evidence: PMID 17173541 Closed in the default model.

47. Citrate Lyase (MAR11421), EC 4.1.3.6
   citrate → acetate + OAA  (cytosol)
   Genes: CLYBL
   Evidence: PMID 11741334